# Glycolysis / Gluconeogenesis - Staphylococcus aureus subsp. aureus MRSA252 (MRSA)
KEGG pathway sar00010
Organism: Staphylococcus aureus subsp. aureus MRSA252 (MRSA) (Prokaryotes > Bacteria > Bacilli > Staphylococcus)
The steps and any description are KEGG's general ones. This genome's genes are matched to them by orthology.
Class: Metabolism > Carbohydrate metabolism

Glycolysis is the process of converting glucose into pyruvate and generating small amounts of ATP (energy) and NADH (reducing power). It is a central pathway that produces important precursor metabolites: six-carbon compounds of glucose-6P and fructose-6P and three-carbon compounds of glycerone-P, glyceraldehyde-3P, glycerate-3P, phosphoenolpyruvate, and pyruvate. Acetyl-CoA, another important precursor metabolite, is produced by oxidative decarboxylation of pyruvate. When the enzyme genes of this pathway are examined in completely sequenced genomes, the reaction steps of three-carbon compounds from glycerone-P to pyruvate form a conserved core module, which is found in almost all organisms and which sometimes contains operon structures in bacterial genomes. Gluconeogenesis is a synthesis pathway of glucose from noncarbohydrate precursors. It is essentially a reversal of glycolysis with minor variations of alternative paths.

## Glycolysis (Embden-Meyerhof pathway), glucose => pyruvate (module M00001, complete in this genome)
1) alpha-D-Glucose => alpha-D-Glucose 6-phosphate. ATP + alpha-D-Glucose <=> ADP + alpha-D-Glucose 6-phosphate (R01786, EC 2.7.1.2). Catalysed by glucokinase: glkA (SAR1624).
2) alpha-D-Glucose 6-phosphate <=> D-Fructose 6-phosphate (R13199, EC 5.3.1.9). Catalysed by glucose-6-phosphate isomerase: SAR0924.
3) D-Fructose 6-phosphate => D-Fructose 1,6-bisphosphate. ATP + D-Fructose 6-phosphate <=> ADP + D-Fructose 1,6-bisphosphate (R00756, EC 2.7.1.11). Catalysed by 6-phosphofructokinase 1: pfkA (SAR1777).
4) D-Fructose 1,6-bisphosphate <=> Glycerone phosphate + D-Glyceraldehyde 3-phosphate (R01068, EC 4.1.2.13). Catalysed by fructose-bisphosphate aldolase, class I: fda (SAR2684); fructose-bisphosphate aldolase, class II: SAR2213.
5) Glycerone phosphate <=> D-Glyceraldehyde 3-phosphate. D-Glyceraldehyde 3-phosphate <=> Glycerone phosphate (R01015, EC 5.3.1.1). Catalysed by triosephosphate isomerase (TIM): tpiA (SAR0830).
6) D-Glyceraldehyde 3-phosphate <=> 3-Phospho-D-glyceroyl phosphate. D-Glyceraldehyde 3-phosphate + Orthophosphate + NAD+ <=> 3-Phospho-D-glyceroyl phosphate + NADH + H+ (R01061, EC 1.2.1.12, 1.2.1.59). Catalysed by glyceraldehyde 3-phosphate dehydrogenase (phosphorylating): gap1 (SAR0828); glyceraldehyde-3-phosphate dehydrogenase (NAD(P)+) (phosphorylating): gap2 (SAR1766). Alternatively: D-Glyceraldehyde 3-phosphate + Orthophosphate + NADP+ <=> 3-Phospho-D-glyceroyl phosphate + NADPH + H+ (R01063, EC 1.2.1.59). Catalysed by glyceraldehyde-3-phosphate dehydrogenase (NAD(P)+) (phosphorylating): gap2.
7) 3-Phospho-D-glyceroyl phosphate <=> 3-Phospho-D-glycerate. ATP + 3-Phospho-D-glycerate <=> ADP + 3-Phospho-D-glyceroyl phosphate (R01512, EC 2.7.2.3). Catalysed by phosphoglycerate kinase: pgk (SAR0829).
8) 3-Phospho-D-glycerate <=> 2-Phospho-D-glycerate. 2-Phospho-D-glycerate <=> 3-Phospho-D-glycerate (R01518, EC 5.4.2.11, 5.4.2.12). Catalysed by 2,3-bisphosphoglycerate-dependent phosphoglycerate mutase: SAR0394, SAR2506; 2,3-bisphosphoglycerate-independent phosphoglycerate mutase: pgm (SAR0831).
9) 2-Phospho-D-glycerate <=> Phosphoenolpyruvate. 2-Phospho-D-glycerate <=> Phosphoenolpyruvate + H2O (R00658, EC 4.2.1.11). Catalysed by enolase 1/2/3: eno (SAR0832).
10) Phosphoenolpyruvate => Pyruvate. ATP + Pyruvate <=> ADP + Phosphoenolpyruvate (R00200, EC 2.7.1.40). Catalysed by pyruvate kinase: pyk (SAR1776).

## Gluconeogenesis, oxaloacetate => fructose-6P (module M00003, complete in this genome)
1) Oxaloacetate => Phosphoenolpyruvate. ATP + Oxaloacetate <=> ADP + Phosphoenolpyruvate + CO2 (R00341, EC 4.1.1.49). Catalysed by phosphoenolpyruvate carboxykinase (ATP): pckA (SAR1871).
2) Phosphoenolpyruvate <=> 2-Phospho-D-glycerate. Reaction R00658 (eno), as in step 9 of module M00001.
3) 2-Phospho-D-glycerate <=> 3-Phospho-D-glycerate. Reaction R01518 (SAR0394, SAR2506, pgm), as in step 8 of module M00001.
4) 3-Phospho-D-glycerate <=> 3-Phospho-D-glyceroyl phosphate. Reaction R01512 (pgk), as in step 7 of module M00001.
5) 3-Phospho-D-glyceroyl phosphate <=> D-Glyceraldehyde 3-phosphate. Reaction R01061 (gap1, gap2), as in step 6 of module M00001. Alternatively: Reaction R01063 (gap2), as in step 6 of module M00001.
6) D-Glyceraldehyde 3-phosphate <=> Glycerone phosphate. Reaction R01015 (tpiA), as in step 5 of module M00001.
7) Glycerone phosphate + D-Glyceraldehyde 3-phosphate <=> D-Fructose 1,6-bisphosphate. Reaction R01068 (fda, SAR2213), as in step 4 of module M00001.
8) D-Fructose 1,6-bisphosphate => D-Fructose 6-phosphate. D-Fructose 1,6-bisphosphate + H2O <=> D-Fructose 6-phosphate + Orthophosphate (R00762, EC 3.1.3.11). Catalysed by fructose-1,6-bisphosphatase III: SAR2596.

## Pyruvate oxidation, pyruvate => acetyl-CoA (module M00307, complete in this genome)
1) Pyruvate + Thiamin diphosphate => 2-(alpha-Hydroxyethyl)thiamine diphosphate. Pyruvate + Thiamin diphosphate <=> 2-(alpha-Hydroxyethyl)thiamine diphosphate + CO2 (R00014, EC 1.2.4.1). Catalysed by pyruvate dehydrogenase E1 component subunit alpha: pdhA (SAR1067); pyruvate dehydrogenase E1 component subunit beta: pdhB (SAR1068).
2) 2-(alpha-Hydroxyethyl)thiamine diphosphate + Enzyme N6-(lipoyl)lysine <=> [Dihydrolipoyllysine-residue acetyltransferase] S-acetyldihydrolipoyllysine + Thiamin diphosphate (R03270, EC 1.2.4.1). Catalysed by pyruvate dehydrogenase E1 component subunit alpha: pdhA; pyruvate dehydrogenase E1 component subunit beta: pdhB.
3) [Dihydrolipoyllysine-residue acetyltransferase] S-acetyldihydrolipoyllysine <=> Acetyl-CoA + Enzyme N6-(dihydrolipoyl)lysine. Acetyl-CoA + Enzyme N6-(dihydrolipoyl)lysine <=> CoA + [Dihydrolipoyllysine-residue acetyltransferase] S-acetyldihydrolipoyllysine (R02569, EC 2.3.1.12). Catalysed by pyruvate dehydrogenase E2 component (dihydrolipoyllysine-residue acetyltransferase): pdhC (SAR1069).
Alternative to steps 1-3: Pyruvate => Acetyl-CoA. Pyruvate + CoA + NAD+ <=> Acetyl-CoA + CO2 + NADH + H+ (R00209, EC 1.2.1.104). Catalysed by pyruvate dehydrogenase E1 component subunit alpha: pdhA; pyruvate dehydrogenase E1 component subunit beta: pdhB; dihydrolipoyl dehydrogenase: pdhD (SAR1070), bfmBC (SAR1596); pyruvate dehydrogenase E2 component (dihydrolipoyllysine-residue acetyltransferase): pdhC. Alternatively: 2 Reduced ferredoxin + Acetyl-CoA + CO2 + 2 H+ <=> 2 Oxidized ferredoxin + Pyruvate + CoA (R01196, EC 1.2.7.11). Catalysed by 2-oxoglutarate/2-oxoacid ferredoxin oxidoreductase subunit alpha: SAR1265; 2-oxoglutarate/2-oxoacid ferredoxin oxidoreductase subunit beta: SAR1266.
4) Enzyme N6-(dihydrolipoyl)lysine <=> Enzyme N6-(lipoyl)lysine. Enzyme N6-(dihydrolipoyl)lysine + NAD+ <=> Enzyme N6-(lipoyl)lysine + NADH + H+ (R07618, EC 1.8.1.4). Catalysed by dihydrolipoyl dehydrogenase: pdhD, bfmBC.

## Further reactions
alpha-D-Glucose <=> beta-D-Glucose (R01602, EC 5.1.3.3). Catalysed by aldose 1-epimerase: SAR2424.
beta-D-Glucose => beta-D-Glucose 6-phosphate. ATP + beta-D-Glucose <=> ADP + beta-D-Glucose 6-phosphate (R01600, EC 2.7.1.2). Catalysed by glucokinase: glkA.
alpha-D-Glucose 6-phosphate <=> beta-D-Glucose 6-phosphate (R02739, EC 5.3.1.9). Catalysed by glucose-6-phosphate isomerase: SAR0924.
alpha-D-Glucose 6-phosphate <=> beta-D-Fructose 6-phosphate (R02740, EC 5.3.1.9). Catalysed by glucose-6-phosphate isomerase: SAR0924.
Acetate => Acetyl-CoA. ATP + Acetate + CoA <=> AMP + Diphosphate + Acetyl-CoA (R00235, EC 6.2.1.1). Catalysed by acetyl-CoA synthetase: SAR2687, acsA (SAR1811).
Acetaldehyde <=> Acetate. Acetaldehyde + NAD+ + H2O <=> Acetate + NADH + H+ (R00710, EC 1.2.1.3). Catalysed by aldehyde dehydrogenase (NAD+): SAR0169, SAR2210.
(S)-Lactate <=> Pyruvate. (S)-Lactate + NAD+ <=> Pyruvate + NADH + H+ (R00703, EC 1.1.1.27). Catalysed by L-lactate dehydrogenase: ldh2 (SAR2680), ldh1 (SAR0234).
Ethanol <=> Acetaldehyde. Ethanol + NAD+ <=> Acetaldehyde + NADH + H+ (R00754, EC 1.1.1.1). Catalysed by acetaldehyde dehydrogenase / alcohol dehydrogenase: adhE (SAR0150); alcohol dehydrogenase, propanol-preferring: adhA (SAR0613).
D-Glucose 1-phosphate <=> alpha-D-Glucose 6-phosphate (R00959, EC 5.4.2.2). Catalysed by phosphoglucomutase: SAR2576.
D-Glucose => alpha-D-Glucose 6-phosphate. Protein N(pi)-phospho-L-histidine + D-Glucose <=> Protein histidine + alpha-D-Glucose 6-phosphate (R02738, EC 2.7.1.199). Catalysed by sugar PTS system EIIA component: SAR1435; maltose/glucose PTS system EIICB component: SAR0235; glucose PTS system EIICBA or EIICB component: glcA (SAR0190), glcB (SAR2618).
Salicin => Salicin 6-phosphate. Protein N(pi)-phospho-L-histidine + Salicin <=> Protein histidine + Salicin 6-phosphate (R04394, EC 2.7.1.-). Catalysed by sugar PTS system EIIA component: SAR1435.
Salicin 6-phosphate => beta-D-Glucose 6-phosphate. Salicin 6-phosphate + H2O <=> Salicyl alcohol + beta-D-Glucose 6-phosphate (R05134, EC 3.2.1.86). Catalysed by 6-phospho-beta-glucosidase: bglA (SAR0264).
Arbutin => Arbutin 6-phosphate. Protein N(pi)-phospho-L-histidine + Arbutin <=> Protein histidine + Arbutin 6-phosphate (R05132, EC 2.7.1.-). Catalysed by sugar PTS system EIIA component: SAR1435.
Arbutin 6-phosphate => beta-D-Glucose 6-phosphate. Arbutin 6-phosphate + H2O <=> Hydroquinone + beta-D-Glucose 6-phosphate (R05133, EC 3.2.1.86). Catalysed by 6-phospho-beta-glucosidase: bglA.

## Compounds on the reference map, across all species
Pyruvate; Acetyl-CoA; D-Glucose; Acetate; Oxaloacetate; Thiamin diphosphate; Phosphoenolpyruvate; Acetaldehyde; D-Fructose 6-phosphate; D-Glucose 1-phosphate; Glycerone phosphate; D-Glyceraldehyde 3-phosphate; (S)-Lactate; 3-Phospho-D-glycerate; beta-D-Glucose; 3-Phospho-D-glyceroyl phosphate; alpha-D-Glucose; D-Fructose 1,6-bisphosphate; Ethanol; 2-Phospho-D-glycerate; alpha-D-Glucose 6-phosphate; 2,3-Bisphospho-D-glycerate; beta-D-Glucose 6-phosphate; Salicin; 2-(alpha-Hydroxyethyl)thiamine diphosphate; Arbutin; Arbutin 6-phosphate; Salicin 6-phosphate; Enzyme N6-(lipoyl)lysine; Enzyme N6-(dihydrolipoyl)lysine; [Dihydrolipoyllysine-residue acetyltransferase] S-acetyldihydrolipoyllysine

## Modules complete in this genome
Glycolysis, core module involving three-carbon compounds (M00002)
Gluconeogenesis, oxaloacetate => fructose-6P (M00003)
Glycolysis (Embden-Meyerhof pathway), glucose => pyruvate (M00001)
Pyruvate oxidation, pyruvate => acetyl-CoA (M00307)

## Related pathways
Citrate cycle (TCA cycle); Pentose phosphate pathway; Starch and sucrose metabolism; Pyruvate metabolism; Propanoate metabolism; Carbon fixation by Calvin cycle
